Pathway: Naphthalene degradation - Streptococcus pneumoniae gamPNI0373 (virulent serotype 1)
KEGG pathway spng00626
Organism: Streptococcus pneumoniae gamPNI0373 (virulent serotype 1) (Prokaryotes > Bacteria > Bacilli > Streptococcus)
Genes are placed on KEGG's reference pathway by orthology. The organism may not use every step.
Class: Metabolism > Xenobiotics biodegradation and metabolism

## Reactions
* 1-Hydroxymethylnaphthalene => 1-Naphthaldehyde. 1-Hydroxymethylnaphthalene + NAD+ <=> 1-Naphthaldehyde + NADH + H+ (R06917, EC 1.1.1.1). Catalysed by acetaldehyde dehydrogenase / alcohol dehydrogenase: HMPREF1038_02021; alcohol dehydrogenase, propanol-preferring: adhP (HMPREF1038_00340).
* (2-Naphthyl)methanol => 2-Naphthaldehyde. (2-Naphthyl)methanol + NAD+ <=> 2-Naphthaldehyde + NADH + H+ (R06927, EC 1.1.1.1). Catalysed by acetaldehyde dehydrogenase / alcohol dehydrogenase: HMPREF1038_02021; alcohol dehydrogenase, propanol-preferring: adhP.
